One subsystem of EMBL GEMs Vibrio genomosp F6 str FF 238, a genome-scale metabolic model of Vibrio genomosp F6 str FF 238: 58 reactions and 27 genes.
The model file names no subsystems; reactions are grouped by the subsystem or pathway that their identifiers have in BiGG, VMH, KEGG or MetaCyc, so a group may be only a fragment of its pathway.

1. Acyl-CoA dehydrogenase (butanoyl-CoA), EC 1.3.99.3
   Butanoyl-CoA + FAD ⇌ Crotonoyl-CoA + FADH2  (cytosol)
   Genes: WP_017052525.1 or WP_017052781.1 or WP_017054252.1

2. 3-hydroxyacyl-CoA dehydratase (3-hydroxybutanoyl-CoA), EC 4.2.1.55
   (S)-3-Hydroxybutanoyl-CoA ⇌ Crotonoyl-CoA + H2O  (cytosol)
   Genes: WP_017052464.1 or WP_017054295.1

3. Acyl-CoA dehydrogenase (hexanoyl-CoA), EC 1.3.99.3
   FAD + Hexanoyl-CoA (n-C6:0CoA) ⇌ FADH2 + Trans-Hex-2-enoyl-CoA  (cytosol)
   Genes: WP_017052525.1 or WP_017052781.1 or WP_017054252.1

4. 3-hydroxyacyl-CoA dehydratase (3-hydroxyhexanoyl-CoA), EC 4.2.1.74
   (S)-3-Hydroxyhexanoyl-CoA ⇌ H2O + Trans-Hex-2-enoyl-CoA  (cytosol)
   Genes: WP_017052464.1 or WP_017054295.1

5. Acyl-CoA dehydrogenase (octanoyl-CoA), EC 1.3.99.3
   FAD + Octanoyl-CoA (n-C8:0CoA) ⇌ FADH2 + Trans-Oct-2-enoyl-CoA  (cytosol)
   Genes: WP_017052525.1 or WP_017054252.1

6. 3-hydroxyacyl-CoA dehydratase (3-hydroxyoctanoyl-CoA), EC 4.2.1.74
   (S)-3-Hydroxyoctanoyl-CoA ⇌ H2O + Trans-Oct-2-enoyl-CoA  (cytosol)
   Genes: WP_017052464.1 or WP_017054295.1

7. Acyl-CoA dehydrogenase (dodecanoyl-CoA), EC 1.3.99.3
   Dodecanoyl-CoA (n-C12:0CoA) + FAD → Trans-Dodec-2-enoyl-CoA + FADH2  (cytosol)
   Genes: WP_017052525.1 or WP_017054252.1

8. 3-hydroxyacyl-CoA dehydratase (3-hydroxydodecanoyl-CoA), EC 4.2.1.74
   (S)-3-Hydroxydodecanoyl-CoA ⇌ Trans-Dodec-2-enoyl-CoA + H2O  (cytosol)
   Genes: WP_017052464.1 or WP_017054295.1

9. Acyl-CoA dehydrogenase (tetradecanoyl-CoA), EC 1.3.99.3
   FAD + Tetradecanoyl-CoA (n-C14:0CoA) ⇌ FADH2 + Trans-Tetradec-2-enoyl-CoA  (cytosol)
   Genes: WP_017052525.1 or WP_017054252.1

10. 3-cis-2-trans-enoyl-CoA isomerase, EC 5.3.3.8
   Tetradecenoyl-CoA (n-C14:1CoA) ⇌ Trans-Tetradec-2-enoyl-CoA  (cytosol)
   Genes: WP_017054295.1 or WP_017054601.1

11. 3-hydroxyacyl-CoA dehydratase (3-hydroxytetradecanoyl-CoA), EC 4.2.1.74
   (S)-3-Hydroxytetradecanoyl-CoA ⇌ H2O + Trans-Tetradec-2-enoyl-CoA  (cytosol)
   Genes: WP_017052464.1 or WP_017054295.1

12. Acyl-CoA dehydrogenase (octadecanoyl-CoA)
   FAD + Stearoyl-CoA (n-C18:0CoA) ⇌ FADH2 + Trans-Octadec-2-enoyl-CoA  (cytosol)
   Genes: WP_017054252.1

13. 3-cis-2-trans-enoyl-CoA isomerase, EC 5.3.3.8
   Octadecenoyl-CoA (n-C18:1CoA) ⇌ Trans-Octadec-2-enoyl-CoA  (cytosol)
   Genes: WP_017054295.1 or WP_017054601.1

14. 3-hydroxyacyl-CoA dehydratase (3-hydroxyoctadecanoyl-CoA), EC 4.2.1.134
   (S)-3-Hydroxyoctadecanoyl-CoA ⇌ H2O + Trans-Octadec-2-enoyl-CoA  (cytosol)
   Genes: WP_017052464.1 or WP_017054295.1

15. 3-cis-2-trans-enoyl-CoA isomerase, EC 5.3.3.8
   Hexadecenoyl-CoA (n-C16:1CoA) ⇌ Trans-Hexadec-2-enoyl-CoA  (cytosol)
   Genes: WP_017054295.1 or WP_017054601.1

16. Acyl-CoA dehydrogenase (hexadecanoyl-CoA), EC 1.3.99.3
   FAD + Palmitoyl-CoA (n-C16:0CoA) ⇌ FADH2 + Trans-Hexadec-2-enoyl-CoA  (cytosol)
   Genes: WP_017052525.1 or WP_017054252.1

17. 3-hydroxyacyl-CoA dehydratase (3-hydroxyhexadecanoyl-CoA), EC 4.2.1.74
   (S)-3-Hydroxyhexadecanoyl-CoA ⇌ H2O + Trans-Hexadec-2-enoyl-CoA  (cytosol)
   Genes: WP_017052464.1 or WP_017054295.1

18. Acetyl-CoA C-acetyltransferase, EC 2.3.1.9
   2 Acetyl-CoA ⇌ Acetoacetyl-CoA + CoA  (cytosol)
   Genes: WP_017052465.1 or WP_017054296.1

19. 3-hydroxyacyl-CoA dehydrogenase (acetoacetyl-CoA), EC 1.1.1.35
   Acetoacetyl-CoA + H+ + NADH ⇌ (S)-3-Hydroxybutanoyl-CoA + NAD+  (cytosol)
   Genes: WP_017052464.1 or WP_017054295.1

20. 3-hydroxyacyl-CoA dehydrogenase (acetoacetyl-CoA), EC 1.1.1.35
   (S)-3-Hydroxybutanoyl-CoA + NAD+ → Acetoacetyl-CoA + H+ + NADH  (cytosol)
   Genes: WP_017052464.1 or WP_017054295.1 or WP_017054601.1

21. 3-ketoacyl-CoA thiolase, EC 2.3.1.9
   Acetoacetyl-CoA + CoA → 2 Acetyl-CoA  (cytosol)
   Genes: WP_017052465.1 or WP_017052782.1 or WP_017054296.1

22. Acetyl-CoA C-acyltransferase (butanoyl-CoA) (r), EC 2.3.1.9
   Acetyl-CoA + Butanoyl-CoA ⇌ 3-Oxohexanoyl-CoA + CoA  (cytosol)
   Genes: WP_017052465.1 or WP_017054296.1

23. 3-hydroxyacyl-CoA dehydrogenase (3-oxohexanoyl-CoA), EC 1.1.1.35
   3-Oxohexanoyl-CoA + H+ + NADH ⇌ (S)-3-Hydroxyhexanoyl-CoA + NAD+  (cytosol)
   Genes: WP_017052464.1 or WP_017054295.1

24. 3-hydroxyacyl-CoA dehydrogenase (3-oxohexanoyl-CoA), EC 1.1.1.35
   (S)-3-Hydroxyhexanoyl-CoA + NAD+ → 3-Oxohexanoyl-CoA + H+ + NADH  (cytosol)
   Genes: WP_017052464.1 or WP_017054295.1 or WP_017054601.1

25. Acetyl-CoA C-acyltransferase (hexanoyl-CoA) (r), EC 2.3.1.9
   Acetyl-CoA + Hexanoyl-CoA (n-C6:0CoA) ⇌ 3-Oxooctanoyl-CoA + CoA  (cytosol)
   Genes: WP_017052465.1 or WP_017054296.1

26. 3-hydroxyacyl-CoA dehydrogenase (3-oxooctanoyl-CoA), EC 1.1.1.35
   3-Oxooctanoyl-CoA + H+ + NADH ⇌ (S)-3-Hydroxyoctanoyl-CoA + NAD+  (cytosol)
   Genes: WP_017052464.1 or WP_017054295.1

27. 3-hydroxyacyl-CoA dehydrogenase (3-oxooctanoyl-CoA), EC 1.1.1.35
   (S)-3-Hydroxyoctanoyl-CoA + NAD+ → 3-Oxooctanoyl-CoA + H+ + NADH  (cytosol)
   Genes: WP_017052464.1 or WP_017054295.1 or WP_017054601.1

28. Acetyl-CoA C-acyltransferase (octanoyl-CoA) (r), EC 2.3.1.9
   Acetyl-CoA + Octanoyl-CoA (n-C8:0CoA) ⇌ 3-Oxodecanoyl-CoA + CoA  (cytosol)
   Genes: WP_017052465.1 or WP_017054296.1

29. 3-hydroxyacyl-CoA dehydrogenase (3-oxodecanoyl-CoA), EC 1.1.1.35
   3-Oxodecanoyl-CoA + H+ + NADH ⇌ (S)-3-Hydroxydecanoyl-CoA + NAD+  (cytosol)
   Genes: WP_017052464.1 or WP_017054295.1

30. 3-hydroxyacyl-CoA dehydratase (3-hydroxydecanoyl-CoA), EC 4.2.1.74
   (S)-3-Hydroxydecanoyl-CoA ⇌ Trans-Dec-2-enoyl-CoA + H2O  (cytosol)
   Genes: WP_017052464.1 or WP_017054295.1

31. Acyl-CoA dehydrogenase (decanoyl-CoA), EC 1.3.99.3
   Decanoyl-CoA (n-C10:0CoA) + FAD ⇌ Trans-Dec-2-enoyl-CoA + FADH2  (cytosol)
   Genes: WP_017052525.1 or WP_017054252.1

32. 3-hydroxyacyl-CoA dehydrogenase (3-oxodecanoyl-CoA), EC 1.1.1.35
   (S)-3-Hydroxydecanoyl-CoA + NAD+ → 3-Oxodecanoyl-CoA + H+ + NADH  (cytosol)
   Genes: WP_017052464.1 or WP_017054295.1 or WP_017054601.1

33. Acetyl-CoA C-acyltransferase (dodecanoyl-CoA) (r), EC 2.3.1.9
   Acetyl-CoA + Dodecanoyl-CoA (n-C12:0CoA) ⇌ 3-Oxotetradecanoyl-CoA + CoA  (cytosol)
   Genes: WP_017052465.1 or WP_017054296.1

34. 3-hydroxyacyl-CoA dehydrogenase (3-oxotetradecanoyl-CoA), EC 1.1.1.35
   3-Oxotetradecanoyl-CoA + H+ + NADH ⇌ (S)-3-Hydroxytetradecanoyl-CoA + NAD+  (cytosol)
   Genes: WP_017052464.1 or WP_017054295.1

35. 3-hydroxyacyl-CoA dehydrogenase (3-oxotetradecanoyl-CoA), EC 1.1.1.35
   (S)-3-Hydroxytetradecanoyl-CoA + NAD+ → 3-Oxotetradecanoyl-CoA + H+ + NADH  (cytosol)
   Genes: WP_017052464.1 or WP_017054295.1 or WP_017054601.1

36. Acetyl-CoA C-acyltransferase (tetradecanoyl-CoA) (r), EC 2.3.1.9
   Acetyl-CoA + Tetradecanoyl-CoA (n-C14:0CoA) ⇌ 3-Oxohexadecanoyl-CoA + CoA  (cytosol)
   Genes: WP_017052465.1 or WP_017054296.1

37. 3-hydroxyacyl-CoA dehydrogenase (3-oxohexadecanoyl-CoA), EC 1.1.1.35
   3-Oxohexadecanoyl-CoA + H+ + NADH ⇌ (S)-3-Hydroxyhexadecanoyl-CoA + NAD+  (cytosol)
   Genes: WP_017052464.1 or WP_017054295.1

38. 3-hydroxyacyl-CoA dehydrogenase (3-oxohexadecanoyl-CoA), EC 1.1.1.35
   (S)-3-Hydroxyhexadecanoyl-CoA + NAD+ → 3-Oxohexadecanoyl-CoA + H+ + NADH  (cytosol)
   Genes: WP_017052464.1 or WP_017054295.1 or WP_017054601.1

39. Acetyl-CoA acyltransferase (hexadecanoyl-CoA), (r)
   3-Oxooctadecanoyl-CoA + CoA ⇌ Acetyl-CoA + Palmitoyl-CoA (n-C16:0CoA)  (cytosol)
   Genes: WP_017052465.1 or WP_017054296.1

40. Acetyl-CoA carboxylase, EC 6.4.1.2
   Acetyl-CoA + ATP + Bicarbonate → ADP + H+ + Malonyl-CoA + Phosphate  (cytosol)
   Genes: WP_017053068.1 and WP_017053198.1 and WP_017053199.1 and WP_017053969.1

41. Malonyl-CoA-ACP transacylase, EC 2.3.1.86
   Acyl carrier protein + Malonyl-CoA ⇌ CoA + Malonyl-[acyl-carrier protein]  (cytosol)
   Genes: WP_017051315.1 or (WP_017051315.1 and WP_017051317.1)

42. Fatty acid biosynthesis (n-C14:0)
   Acetoacetyl-ACP + 17 H+ + 5 Malonyl-[acyl-carrier protein] + 12 NADPH → 5 Acyl carrier protein + 5 CO2 + 6 H2O + Myristoyl-ACP (n-C14:0ACP) + 12 NADP+  (cytosol)

43. Acetyl-CoA ACP transacylase, EC 2.3.1.86
   Acyl carrier protein + Acetyl-CoA ⇌ Acetyl-ACP + CoA  (cytosol)
   Genes: WP_017051314.1 or WP_017052803.1 or (WP_017051314.1 and WP_017051317.1)

44. Beta-ketoacyl-ACP synthase, EC 2.3.1.86
   Acetyl-ACP + H+ + Malonyl-[acyl-carrier protein] → Acyl carrier protein + Acetoacetyl-ACP + CO2  (cytosol)
   Genes: WP_017052453.1 or WP_017052803.1 or WP_017053923.1

45. Phosphatidic acid synthase (Ecoli)
   Glycerol 3-phosphate + 0.14 Cis-hexadec-9-enoyl-[acyl-carrier protein] (n-C16:1) + 0.04 Myristoyl-ACP (n-C14:0ACP) + Cis-octadec-11-enoyl-[acyl-carrier protein] (n-C18:1) + 0.72 Palmitoyl-ACP (n-C16:0ACP) + 0.1 Cis-tetradec-7-enoyl-[acyl-carrier protein] (n-C14:1) → 2 Acyl carrier protein + 0.02 Phosphatidate (E.coli)  (cytosol)
   Genes: WP_017051812.1 and WP_017052148.1

46. CDP-Diacylglycerol synthetase (Ecoli)
   CTP + H+ + 0.02 Phosphatidate (E.coli) ⇌ Diphosphate + 0.02 CDPdiacylglycerol (E coli)  (cytosol)
   Genes: WP_017053980.1

47. Phosphatidylglycerol synthase (Ecoli)
   Glycerol 3-phosphate + 0.02 CDPdiacylglycerol (E coli) ⇌ CMP + H+ + 0.02 Phosphatidylglycerophosphate (Ecoli)  (cytosol)
   Genes: WP_017052024.1

48. Phosphatidylglycerol phosphate phosphatase (Ecoli), EC 3.1.3.27
   H2O + 0.02 Phosphatidylglycerophosphate (Ecoli) → Phosphate + 0.02 Phosphatidylglycerol (Ecoli)  (cytosol)
   Genes: WP_017051716.1

49. Phosphatidylserine syntase (Ecoli)
   L-Serine + 0.02 CDPdiacylglycerol (E coli) ⇌ CMP + H+ + 0.02 Phosphatidylserine (Ecoli)  (cytosol)
   Genes: WP_017051019.1

50. Phosphatidylserine decarboxylase (Ecoli), EC 4.1.1.65
   H+ + 0.02 Phosphatidylserine (Ecoli) → CO2 + 0.02 Phosphatidylethanolamine (ecoli)  (cytosol)
   Genes: WP_017053392.1

51. Beta-ketoacyl-ACP synthase (2), EC 2.3.1.180
   Acetyl-CoA + H+ + Malonyl-[acyl-carrier protein] → Acetoacetyl-ACP + CO2 + CoA  (cytosol)
   Genes: WP_017051314.1 or WP_017052803.1

52. 3-hydroxy-myristoyl-ACP synthesis
   Dodecanoyl-ACP (n-C12:0ACP) + 2 H+ + Malonyl-[acyl-carrier protein] + NADPH → (R)-3-Hydroxytetradecanoyl-[acyl-carrier protein] + Acyl carrier protein + CO2 + NADP+  (cytosol)
   Genes: (WP_017052453.1 and WP_029203229.1) or (WP_017053923.1 and WP_029203229.1)

53. Malonyl-ACP decarboxylase, EC 4.1.1.87
   H+ + Malonyl-[acyl-carrier protein] → Acetyl-ACP + CO2  (cytosol)
   Genes: WP_017052453.1 or WP_017052803.1

54. Acetyl-CoA C-acyltransferase (decanoyl-CoA) (r), EC 2.3.1.9
   3-Oxododecanoyl-CoA + CoA → Acetyl-CoA + Decanoyl-CoA (n-C10:0CoA)  (cytosol)
   Genes: WP_017052465.1 or WP_017054296.1

55. 3-hydroxyacyl-CoA dehydrogenase (3-oxododecanoyl-CoA), EC 1.1.1.35
   3-Oxododecanoyl-CoA + H+ + NADH ⇌ (S)-3-Hydroxydodecanoyl-CoA + NAD+  (cytosol)
   Genes: WP_017052464.1 or WP_017054295.1

56. 3-hydroxyacyl-CoA dehydrogenase (3-oxododecanoyl-CoA), EC 1.1.1.35
   (S)-3-Hydroxydodecanoyl-CoA + NAD+ → 3-Oxododecanoyl-CoA + H+ + NADH  (cytosol)
   Genes: WP_017052464.1 or WP_017054295.1 or WP_017054601.1

57. 3-hydroxyacyl-CoA dehydrogenase (3-oxooctadecanoyl-CoA), peroxisomal, EC 1.1.1.35
   3-Oxooctadecanoyl-CoA + H+ + NADH ⇌ (S)-3-Hydroxyoctadecanoyl-CoA + NAD+  (cytosol)
   Genes: WP_017052464.1 or WP_017054295.1

58. 3-hydroxyacyl-CoA dehydrogenase (3-oxooctadecanoyl-CoA), EC 1.1.1.35
   (S)-3-Hydroxyoctadecanoyl-CoA + NAD+ → 3-Oxooctadecanoyl-CoA + H+ + NADH  (cytosol)
   Genes: WP_017052464.1 or WP_017054295.1 or WP_017054601.1

Subsystem: Membrane Lipid Metabolism